gapseq_com (YunliEricHsieh/IMIC): thiazole component of thiamine diphosphate biosynthesis II
Organism: an organism or community that the file does not name
4 reactions and 7 genes.
The model file names no subsystems; reactions are grouped by the subsystem or pathway that their identifiers have in BiGG, VMH, KEGG or MetaCyc, so a group may be only a fragment of its pathway.

1. 1-Deoxy-D-xylulose-5-phosphate pyruvate-lyase (carboxylating) (MNXR153417_c8)
   H+-c0 + Pyruvate-c0 + Glyceraldehyde3-phosphate-c0 -> CO2-c0 + 1-deoxy-D-xylulose5-phosphate-c0  (c 8)
   Genes: HLX50_05355 or HLX50_09775 or HLX50_10420 or HLX50_18945 or HLX50_19225

2. thiazole synthase (MNXR178013_c8)
   Iminoglycine-c0 + 1-deoxy-D-xylulose5-phosphate-c0 + Thiocarboxyadenylated-ThiS-Proteins-c0 -> 2-[(2R,5Z)-2-Carboxy-4-methylthiazol-5(2H)-ylidene]ethyl phosphate-c0 + 2 H2O-c0 + Thi-S-c0  (c 8)
   Genes: HLX50_07270

3. RXN-9787.c (MNXR177585_c8)
   L-Cysteine-c0 + ThiI-L-cysteine-c0 -> L-Alanine-c0 + ThiI-S-sulfanylcysteine-c0  (c 8)

4. RXN-9788.c (MNXR177586_c8)
   2 Reducedferredoxin-c0 + ThiI-S-sulfanylcysteine-c0 + Adenylated-ThiS-Proteins-c0 -> 2 Oxidizedferredoxin-c0 + AMP-c0 + ThiI-L-cysteine-c0 + Thiocarboxyadenylated-ThiS-Proteins-c0  (c 8)
   Genes: HLX50_21355